1232659.5 (emmamglass/PATHGENN): Glycine, serine and threonine metabolism
Organism: Haemophilus influenzae 2019
21 reactions and 26 genes.
The model file names no subsystems; reactions are grouped by the subsystem or pathway that their identifiers have in BiGG, VMH, KEGG or MetaCyc, so a group may be only a fragment of its pathway.
The model names genes by KEGG entries, such as hik:HifGL_001303. These are probably homologs, not this organism's own genes.

1. Aspartate Kinase, EC 2.7.2.4
   L-Aspartate + ATP ⇌ 4-Phospho-L-aspartate + ADP  (cytosol)
   Genes: hik:HifGL_001303 or hip:CGSHiEE_02840

2. Aspartate-Semialdehyde Dehydrogenase, EC 1.2.1.11
   NADPH + H+ + 4-Phospho-L-aspartate ⇌ L-Aspartate4-semialdehyde + NADP + Phosphate  (cytosol)
   Genes: hiz:R2866_1833 or aem:CK911_05020 or kci:CKCE_0405

3. Homoserine Dehydrogenase, EC 1.1.1.3
   NAD + L-Homoserine ⇌ NADH + H+ + L-Aspartate4-semialdehyde  (cytosol)
   Genes: hip:CGSHiEE_02840

4. Homoserine Dehydrogenase, EC 1.1.1.3
   NADP + L-Homoserine ⇌ NADPH + H+ + L-Aspartate4-semialdehyde  (cytosol)
   Genes: hip:CGSHiEE_02840

5. L-2,4-diaminobutyrate:2-oxoglutarate 4-aminotransferase, EC 2.6.1.-, 2.6.1.76
   L-Glutamate + L-Aspartate4-semialdehyde ⇌ 2-Oxoglutarate + L-2,4-Diaminobutyrate  (cytosol)
   Genes: hik:HifGL_000575

6. 3Php Transaminase, EC 2.6.1.52
   2-Oxoglutarate + phosphoserine ⇌ 3-Phosphonooxypyruvate + L-Glutamate  (cytosol)
   Genes: hit:NTHI1335

7. Phosphoglycerate Dehydrogenase, EC 1.1.1.95
   NAD + 3-Phosphoglycerate ⇌ NADH + H+ + 3-Phosphonooxypyruvate  (cytosol)
   Genes: hiq:CGSHiGG_05565

8. L-2,4-diaminobutanoate carboxy-lyase, EC 4.1.1.86
   L-2,4-Diaminobutyrate + H+ → 1,3-Propanediamine + CO2  (cytosol)
   Genes: hik:HifGL_000574

9. ATP:L-homoserine O-phosphotransferase, EC 2.7.1.39
   L-Homoserine + ATP → O-Phospho-L-homoserine + ADP + H+  (cytosol)
   Genes: hit:NTHI0166

10. O-Phospho-L-homoserine phospho-lyase (adding water), EC 4.2.3.1, 4.2.99.2
   H2O + O-Phospho-L-homoserine → L-Threonine + Phosphate  (cytosol)
   Genes: hia:H733_0648

11. L-serine dehydratase, EC 4.3.1.19
   L-Threonine → NH3 + 2-Oxobutyrate  (cytosol)
   Genes: hit:NTHI0896

12. L-O-Phosphoserine phosphohydrolase, EC 3.1.3.3
   phosphoserine + H2O → Phosphate + L-Serine  (cytosol)
   Genes: hit:NTHI1192 or vcp:H9L18_07315

13. 5,10-Methylenetetrahydrofolate:glycine hydroxymethyltransferase, EC 2.1.2.1
   L-Serine + Tetrahydrofolate ⇌ Glycine + H2O + 5-10-Methylenetetrahydrofolate  (cytosol)
   Genes: fnc:HMPREF0946_01282 or hit:NTHI1054

14. S-Aminomethyldihydrolipoylprotein:(6S)-Tetrahydrofolate Aminomethyltransferase (Ammonia-Forming), EC 2.1.2.10
   S-Aminomethyldihydrolipoylprotein + Tetrahydrofolate ⇌ Dihydrolipolprotein + NH3 + 5-10-Methylenetetrahydrofolate  (cytosol)
   Genes: bsed:DN745_17140

15. dihydrolipoylprotein:NAD+ oxidoreductase, EC 1.8.1.4
   NAD + Dihydrolipolprotein ⇌ Lipoylprotein + NADH + H+  (cytosol)
   Genes: hif:HIBPF_06070 or spho:C3E99_02635

16. L-Serine Ammonia-Lyase, EC 4.2.1.13, 4.3.1.17, 4.3.1.19
   L-Serine → NH3 + Pyruvate  (cytosol)
   Genes: hie:R2846_0293 or hit:NTHI0896

17. Tryptophan Synthase, EC 4.2.1.20
   L-Serine + Indoleglycerol phosphate ⇌ H2O + L-Tryptophan + Glyceraldehyde3-phosphate  (cytosol)
   Genes: hih:NF38_07030 or hit:NTHI1701

18. Cdp-Diacylglycerol:L-Serine 3-Phosphatidyltransferase, EC 2.7.8.8
   L-Serine + CDP-diacylglycerol ⇌ CMP + H+ + ps_BS  (cytosol)
   Genes: hiz:R2866_0150

19. Creatine amidinohydrolase, EC 3.5.3.3
   Creatine + H2O → Urea + Sarcosine  (cytosol)
   Genes: rsq:Rsph17025_2498

20. D-Glycerate Dehydrogenase, EC 1.1.1.26, 1.1.1.29, 1.1.1.81
   NAD + Glycerate ⇌ Hydroxypyruvate + NADH + H+  (cytosol)
   Genes: haeg:NCTC8502_01524

21. R09800, EC 3.5.4.44
   Ectoine + H2O ⇌ (2S)-2-acetamido-4-aminobutanoate  (cytosol)
   Genes: htq:FRZ44_35360